Pathway: Metabolic pathways - Geotrypetes seraphini (Gaboon caecilian) (part 2 of 13)
KEGG pathway gsh01100
Organism: Geotrypetes seraphini (Gaboon caecilian) (Eukaryotes > Animals > Amphibians > Gymnophiona)
The steps and any description are KEGG's general ones. This genome's genes are matched to them by orthology.

[N-glycan precursor biosynthesis (module M00055, complete in this genome)]
(14) (Glc)1 (GlcNAc)2 (Man)9 (PP-Dol)1 <=> (Glc)2 (GlcNAc)2 (Man)9 (PP-Dol)1. Dolichyl D-glucosyl phosphate + G10598 <=> Dolichyl phosphate + G10599 (R06263, EC 2.4.1.265). Catalysed by alpha-1,3-glucosyltransferase: ALG8 (117363050).
(15) (Glc)2 (GlcNAc)2 (Man)9 (PP-Dol)1 <=> (Glc)3 (GlcNAc)2 (Man)9 (PP-Dol)1. Dolichyl D-glucosyl phosphate + G10599 <=> Dolichyl phosphate + G00008 (R06264, EC 2.4.1.256). Catalysed by alpha-1,2-glucosyltransferase: ALG10 (117366564).

[Citrate cycle (TCA cycle, Krebs cycle) (module M00009, complete in this genome)]
(1) Acetyl-CoA + Oxaloacetate <=> Citrate. Citrate + CoA <=> Acetyl-CoA + H2O + Oxaloacetate (R00351, EC 2.3.3.1). Catalysed by citrate synthase: CS (117357421).
(2) Citrate <=> Isocitrate. Citrate <=> cis-Aconitate + H2O (R01325, EC 4.2.1.3). Catalysed by aconitate hydratase: ACO1 (117348344), ACO2 (117353447). Then: Isocitrate <=> cis-Aconitate + H2O (R01900, EC 4.2.1.3). Catalysed by aconitate hydratase: ACO1, ACO2. Alternatively: Citrate <=> Isocitrate (R01324, EC 4.2.1.3). Catalysed by aconitate hydratase: ACO1, ACO2.
(3) Isocitrate <=> 2-Oxoglutarate. Isocitrate + NADP+ <=> Oxalosuccinate + NADPH + H+ (R01899, EC 1.1.1.42). Catalysed by isocitrate dehydrogenase: IDH2 (117348274), IDH1 (117361113). Then: Oxalosuccinate <=> 2-Oxoglutarate + CO2 (R00268, EC 1.1.1.42). Catalysed by isocitrate dehydrogenase: IDH2, IDH1. Alternatively: Isocitrate + NADP+ <=> 2-Oxoglutarate + CO2 + NADPH + H+ (R00267, EC 1.1.1.42). Catalysed by isocitrate dehydrogenase: IDH2, IDH1. Alternatively: Isocitrate + NAD+ <=> 2-Oxoglutarate + CO2 + NADH + H+ (R00709, EC 1.1.1.41). Catalysed by isocitrate dehydrogenase (NAD+): IDH3A (117348342), IDH3G (117348548), IDH3B (117364732).
(4) 2-Oxoglutarate + Enzyme N6-(lipoyl)lysine => [Dihydrolipoyllysine-residue succinyltransferase] S-succinyldihydrolipoyllysine. 2-Oxoglutarate + Thiamin diphosphate <=> 3-Carboxy-1-hydroxypropyl-ThPP + CO2 (R00621, EC 1.2.4.2). Catalysed by 2-oxoglutarate dehydrogenase E1 component: OGDHL (117359737), OGDH (117362146). Then: 3-Carboxy-1-hydroxypropyl-ThPP + Enzyme N6-(lipoyl)lysine <=> [Dihydrolipoyllysine-residue succinyltransferase] S-succinyldihydrolipoyllysine + Thiamin diphosphate (R03316, EC 1.2.4.2). Catalysed by 2-oxoglutarate dehydrogenase E1 component: OGDHL, OGDH. Alternatively: 2-Oxoglutarate + Enzyme N6-(lipoyl)lysine <=> [Dihydrolipoyllysine-residue succinyltransferase] S-succinyldihydrolipoyllysine + CO2 (R01700, EC 1.2.4.2). Catalysed by 2-oxoglutarate dehydrogenase E1 component: OGDHL, OGDH.
(5) [Dihydrolipoyllysine-residue succinyltransferase] S-succinyldihydrolipoyllysine => Succinyl-CoA + Enzyme N6-(dihydrolipoyl)lysine. Succinyl-CoA + Enzyme N6-(dihydrolipoyl)lysine <=> CoA + [Dihydrolipoyllysine-residue succinyltransferase] S-succinyldihydrolipoyllysine (R02570, EC 2.3.1.61). Catalysed by 2-oxoglutarate dehydrogenase E2 component (dihydrolipoamide succinyltransferase): DLST (117363421).
(6) Enzyme N6-(dihydrolipoyl)lysine <=> Enzyme N6-(lipoyl)lysine. Enzyme N6-(dihydrolipoyl)lysine + NAD+ <=> Enzyme N6-(lipoyl)lysine + NADH + H+ (R07618, EC 1.8.1.4). Catalysed by dihydrolipoyl dehydrogenase: DLD (117367287).
(7) Succinyl-CoA <=> Succinate. GTP + Succinate + CoA <=> GDP + Orthophosphate + Succinyl-CoA (R00432, EC 6.2.1.4). Catalysed by succinyl-CoA synthetase alpha subunit: SUCLG1 (117363989); succinyl-CoA synthetase beta subunit: SUCLG2 (117351446), SUCLA2 (117362210). Alternatively: ITP + Succinate + CoA <=> IDP + Orthophosphate + Succinyl-CoA (R00727, EC 6.2.1.4). Catalysed by succinyl-CoA synthetase alpha subunit: SUCLG1; succinyl-CoA synthetase beta subunit: SUCLG2, SUCLA2.
(8) Succinate <=> Fumarate. Quinone + Succinate <=> Hydroquinone + Fumarate (R02164, EC 1.3.5.1). Catalysed by succinate dehydrogenase (ubiquinone) flavoprotein subunit: SDHA (117353628); succinate dehydrogenase (ubiquinone) iron-sulfur subunit: SDHB (117365245); succinate dehydrogenase (ubiquinone) cytochrome b560 subunit: SDHC (117350620); succinate dehydrogenase (ubiquinone) membrane anchor subunit: SDHD (117347516).
(9) Fumarate <=> (S)-Malate. (S)-Malate <=> Fumarate + H2O (R01082, EC 4.2.1.2). Catalysed by fumarate hydratase, class II: FH (117356307).
(10) (S)-Malate <=> Oxaloacetate. (S)-Malate + NAD+ <=> Oxaloacetate + NADH + H+ (R00342, EC 1.1.1.37). Catalysed by malate dehydrogenase: MDH1 (117356599); malate dehydrogenase: MDH2 (117348826).

[Pentose phosphate pathway (Pentose phosphate cycle) (module M00004, complete in this genome)]
(1) beta-D-Glucose 6-phosphate <=> D-Glucono-1,5-lactone 6-phosphate. beta-D-Glucose 6-phosphate + NADP+ <=> D-Glucono-1,5-lactone 6-phosphate + NADPH + H+ (R02736, EC 1.1.1.363, 1.1.1.49). Catalysed by glucose-6-phosphate 1-dehydrogenase: G6PD (117348314); hexose-6-phosphate dehydrogenase: H6PD (117349114). Alternatively: beta-D-Glucose 6-phosphate + NAD+ <=> D-Glucono-1,5-lactone 6-phosphate + NADH + H+ (R10907, EC 1.1.1.363). Catalysed by glucose-6-phosphate 1-dehydrogenase: G6PD.
(2) D-Glucono-1,5-lactone 6-phosphate <=> 6-Phospho-D-gluconate. D-Glucono-1,5-lactone 6-phosphate + H2O <=> 6-Phospho-D-gluconate (R02035, EC 3.1.1.31). Catalysed by 6-phosphogluconolactonase: PGLS (117349583); hexose-6-phosphate dehydrogenase: H6PD.
(3) 6-Phospho-D-gluconate <=> D-Ribulose 5-phosphate. 6-Phospho-D-gluconate + NADP+ <=> D-Ribulose 5-phosphate + CO2 + NADPH + H+ (R01528, EC 1.1.1.44). Catalysed by 6-phosphogluconate dehydrogenase: PGD (117349370). Alternatively: 6-Phospho-D-gluconate + NAD+ <=> D-Ribulose 5-phosphate + CO2 + NADH + H+ (R10221, EC 1.1.1.343). Catalysed by 6-phosphogluconate dehydrogenase: PGD.
(4) D-Ribulose 5-phosphate <=> D-Xylulose 5-phosphate (R01529, EC 5.1.3.1). Catalysed by ribulose-phosphate 3-epimerase: RPE (117360472).
(5) From the product of step 3: D-Ribulose 5-phosphate <=> D-Ribose 5-phosphate. D-Ribose 5-phosphate <=> D-Ribulose 5-phosphate (R01056, EC 5.3.1.6). Catalysed by ribose 5-phosphate isomerase A: RPIA (117363858).
(6) D-Ribose 5-phosphate + D-Xylulose 5-phosphate <=> Sedoheptulose 7-phosphate + D-Glyceraldehyde 3-phosphate. Sedoheptulose 7-phosphate + D-Glyceraldehyde 3-phosphate <=> D-Ribose 5-phosphate + D-Xylulose 5-phosphate (R01641, EC 2.2.1.1). Catalysed by transketolase: TKTL1 (117349176), TKT (117351208).
(7) Sedoheptulose 7-phosphate + D-Glyceraldehyde 3-phosphate <=> D-Erythrose 4-phosphate + D-Fructose 6-phosphate (R08575, EC 2.2.1.2). Catalysed by transaldolase: TALDO1 (117352307).
(8) D-Erythrose 4-phosphate + D-Xylulose 5-phosphate <=> D-Fructose 6-phosphate + D-Glyceraldehyde 3-phosphate. D-Fructose 6-phosphate + D-Glyceraldehyde 3-phosphate <=> D-Erythrose 4-phosphate + D-Xylulose 5-phosphate (R01067, EC 2.2.1.1). Catalysed by transketolase: TKTL1, TKT.
(9) D-Fructose 6-phosphate <=> alpha-D-Glucose 6-phosphate. alpha-D-Glucose 6-phosphate <=> D-Fructose 6-phosphate (R13199, EC 5.3.1.9). Catalysed by glucose-6-phosphate isomerase: GPI (117359950).
(10) alpha-D-Glucose 6-phosphate <=> beta-D-Glucose 6-phosphate (R02739, EC 5.3.1.9). Catalysed by glucose-6-phosphate isomerase: GPI.

[Glycolysis (Embden-Meyerhof pathway), glucose => pyruvate (module M00001, complete in this genome)]
(1) alpha-D-Glucose <=> alpha-D-Glucose 6-phosphate. ATP + alpha-D-Glucose <=> ADP + alpha-D-Glucose 6-phosphate (R01786, EC 2.7.1.1, 2.7.1.2). Catalysed by hexokinase: 117359534, 117359850, HK2 (117362136); glucokinase: GCK (117362228). Alternatively: alpha-D-Glucose + ADP <=> alpha-D-Glucose 6-phosphate + AMP (R09085, EC 2.7.1.147). Catalysed by ADP-dependent glucokinase: ADPGK (117348696), 117356819.
(2) alpha-D-Glucose 6-phosphate <=> D-Fructose 6-phosphate. Reaction R13199 (GPI), as in step 9 of module M00004.
(3) D-Fructose 6-phosphate <=> D-Fructose 1,6-bisphosphate. ATP + D-Fructose 6-phosphate <=> ADP + D-Fructose 1,6-bisphosphate (R00756, EC 2.7.1.11). Catalysed by 6-phosphofructokinase 1: PFKP (117354291), 117356327.
(4) D-Fructose 1,6-bisphosphate <=> Glycerone phosphate + D-Glyceraldehyde 3-phosphate (R01068, EC 4.1.2.13). Catalysed by fructose-bisphosphate aldolase, class I: ALDOB (117348573), ALDOC (117348734), ALDOA (117360833).
(5) Glycerone phosphate <=> D-Glyceraldehyde 3-phosphate. D-Glyceraldehyde 3-phosphate <=> Glycerone phosphate (R01015, EC 5.3.1.1). Catalysed by triosephosphate isomerase (TIM): TPI1 (117350144).
(6) D-Glyceraldehyde 3-phosphate <=> 3-Phospho-D-glyceroyl phosphate. D-Glyceraldehyde 3-phosphate + Orthophosphate + NAD+ <=> 3-Phospho-D-glyceroyl phosphate + NADH + H+ (R01061, EC 1.2.1.12). Catalysed by glyceraldehyde 3-phosphate dehydrogenase (phosphorylating): GAPDH (117349990); glyceraldehyde-3-phosphate dehydrogenase (phosphorylating), spermatogenic: GAPDHS (117369339).
(7) 3-Phospho-D-glyceroyl phosphate <=> 3-Phospho-D-glycerate. ATP + 3-Phospho-D-glycerate <=> ADP + 3-Phospho-D-glyceroyl phosphate (R01512, EC 2.7.2.3). Catalysed by phosphoglycerate kinase: PGK1 (117361312).
(8) 3-Phospho-D-glycerate <=> 2-Phospho-D-glycerate. 2-Phospho-D-glycerate <=> 3-Phospho-D-glycerate (R01518, EC 5.4.2.11). Catalysed by 2,3-bisphosphoglycerate-dependent phosphoglycerate mutase: PGAM1 (117359912), PGAM2 (117363097); bisphosphoglycerate/phosphoglycerate mutase: BPGM (117364109).
(9) 2-Phospho-D-glycerate <=> Phosphoenolpyruvate. 2-Phospho-D-glycerate <=> Phosphoenolpyruvate + H2O (R00658, EC 4.2.1.11). Catalysed by enolase 1/2/3: ENO1 (117349165), ENO2 (117350142), ENO3 (117350209); enolase 4: ENO4 (117359813).
(10) Phosphoenolpyruvate <=> Pyruvate. ATP + Pyruvate <=> ADP + Phosphoenolpyruvate (R00200, EC 2.7.1.40). Catalysed by pyruvate kinase: PKM (117348287); pyruvate kinase isozymes R/L: PKLR (117350192).

[O-glycan biosynthesis, mannose type (core M3) (module M00872, complete in this genome)]
(1) Dolichyl phosphate D-mannose + [Protein]-L-serine <=> (Man)1 (Ser/Thr)1. Dolichyl phosphate D-mannose + [Protein]-L-serine <=> Dolichyl phosphate + G13027 (R07620, EC 2.4.1.109). Catalysed by dolichyl-phosphate-mannose-protein mannosyltransferase: POMT2 (117363488).
(2) (Man)1 (Ser/Thr)1 <=> (GlcNAc)1 (Man)1 (Ser/Thr)1. UDP-N-acetyl-D-glucosamine + G13027 <=> UDP + G13087 (R11407, EC 2.4.1.312). Catalysed by protein O-mannose beta-1,4-N-acetylglucosaminyltransferase: POMGNT2 (117353766).
(3) (GlcNAc)1 (Man)1 (Ser/Thr)1 <=> O-mannose core M3. G13087 + UDP-N-acetyl-D-galactosamine <=> O-mannose core M3 + UDP (R12292, EC 2.4.1.313). Catalysed by beta-1,3-N-acetylgalactosaminyltransferase 2: B3GALNT2 (117356686).
(4) O-mannose core M3 <=> Phospho-core M3. O-mannose core M3 + ATP <=> Phospho-core M3 + ADP (R12293, EC 2.7.1.183). Catalysed by glycoprotein-mannosyl O6-kinase: POMK (117346093).
(5) New starting compound: CTP + D-Ribitol 5-phosphate <=> CDP-ribitol. CTP + D-Ribitol 5-phosphate <=> Diphosphate + CDP-ribitol (R02921, EC 2.7.7.40). Catalysed by D-ribitol-5-phosphate cytidylyltransferase: CRPPA (117354102).
(6) CDP-ribitol + Phospho-core M3 <=> (GalNAc)1 (GlcNAc)1 (Man)1 (Rib-ol)1 (P)2 (Ser/Thr)1. Phospho-core M3 + CDP-ribitol <=> G13093 + CMP (R12294, EC 2.7.8.-). Catalysed by fukutin: FKTN (117347487).
(7) (GalNAc)1 (GlcNAc)1 (Man)1 (Rib-ol)1 (P)2 (Ser/Thr)1 <=> (GalNAc)1 (GlcNAc)1 (Man)1 (Rib-ol)2 (P)3 (Ser/Thr)1. G13093 + CDP-ribitol <=> G13094 + CMP (R12295, EC 2.7.8.-). Catalysed by fukutin-related protein: FKRP (117364575).
(8) (GalNAc)1 (GlcNAc)1 (Man)1 (Rib-ol)2 (P)3 (Ser/Thr)1 <=> (GalNAc)1 (GlcNAc)1 (Man)1 (Rib-ol)2 (Xyl)1 (P)3 (Ser/Thr)1. UDP-D-xylose + G13094 <=> UDP + G13095 (R12244, EC 2.4.2.61). Catalysed by alpha-dystroglycan beta1,4-xylosyltransferase: RXYLT1 (117347510).
(9) (GalNAc)1 (GlcNAc)1 (Man)1 (Rib-ol)2 (Xyl)1 (P)3 (Ser/Thr)1 <=> (GalNAc)1 (GlcA)1 (GlcNAc)1 (Man)1 (Rib-ol)2 (Xyl)1 (P)3 (Ser/Thr)1. G13095 + UDP-D-glucuronate <=> G13096 + UDP (R12296, EC 2.4.1.-). Catalysed by beta-1,4-glucuronyltransferase 1: B4GAT1 (117364797).
(10) (GalNAc)1 (GlcA)1 (GlcNAc)1 (Man)1 (Rib-ol)2 (Xyl)1 (P)3 (Ser/Thr)1 <=> (GalNAc)1 (GlcA)1 (GlcNAc)1 (Man)1 (Rib-ol)2 (Xyl)2 (P)3 (Ser/Thr)1. G13096 + UDP-D-xylose <=> G13097 + UDP (R12297, EC 2.4.2.-). Catalysed by glycosyltransferase-like protein LARGE: LARGE2 (117352184), 117363916.
(11) (GalNAc)1 (GlcA)1 (GlcNAc)1 (Man)1 (Rib-ol)2 (Xyl)2 (P)3 (Ser/Thr)1 <=> (GalNAc)1 (GlcA)2 (GlcNAc)1 (Man)1 (Rib-ol)2 (Xyl)2 (P)3 (Ser/Thr)1. G13097 + UDP-D-glucuronate <=> G13098 + UDP (R12298, EC 2.4.1.-). Catalysed by glycosyltransferase-like protein LARGE: LARGE2, 117363916.

[Lysine degradation, lysine => saccharopine => acetoacetyl-CoA (module M00032, complete in this genome)]
(1) L-Lysine <=> N6-(L-1,3-Dicarboxypropyl)-L-lysine. N6-(L-1,3-Dicarboxypropyl)-L-lysine + NADP+ + H2O <=> L-Lysine + 2-Oxoglutarate + NADPH + H+ (R00716, EC 1.5.1.8). Catalysed by alpha-aminoadipic semialdehyde synthase: AASS (117367147).
(2) N6-(L-1,3-Dicarboxypropyl)-L-lysine <=> L-2-Aminoadipate 6-semialdehyde. N6-(L-1,3-Dicarboxypropyl)-L-lysine + NAD+ + H2O <=> L-Glutamate + L-2-Aminoadipate 6-semialdehyde + NADH + H+ (R02313, EC 1.5.1.9). Catalysed by alpha-aminoadipic semialdehyde synthase: AASS.
(3) L-2-Aminoadipate 6-semialdehyde <=> L-2-Aminoadipate. L-2-Aminoadipate 6-semialdehyde + NAD+ + H2O <=> L-2-Aminoadipate + NADH + H+ (R03102, EC 1.2.1.31). Catalysed by aldehyde dehydrogenase family 7 member A1: ALDH7A1 (117352532). Alternatively: L-2-Aminoadipate 6-semialdehyde + NADP+ + H2O <=> L-2-Aminoadipate + NADPH + H+ (R03103, EC 1.2.1.31). Catalysed by aldehyde dehydrogenase family 7 member A1: ALDH7A1.
(4) L-2-Aminoadipate <=> 2-Oxoadipate. L-2-Aminoadipate + 2-Oxoglutarate <=> 2-Oxoadipate + L-Glutamate (R01939, EC 2.6.1.39). Catalysed by kynurenine/2-aminoadipate aminotransferase: AADAT (117359515).
(5) 2-Oxoadipate + Enzyme N6-(lipoyl)lysine => [Dihydrolipoyllysine-residue succinyltransferase] S-glutaryldihydrolipoyllysine. 2-Oxoadipate + Enzyme N6-(lipoyl)lysine <=> [Dihydrolipoyllysine-residue succinyltransferase] S-glutaryldihydrolipoyllysine + CO2 (R01940, EC 1.2.4.-). Catalysed by 2-oxoadipate dehydrogenase E1 component: DHTKD1 (117366798). Alternatively: 2-Oxoadipate + Thiamin diphosphate <=> 4-Carboxy-1-hydroxybutyryl-ThPP + CO2 (R13166, EC 1.2.4.-). Catalysed by 2-oxoadipate dehydrogenase E1 component: DHTKD1. Then: 4-Carboxy-1-hydroxybutyryl-ThPP + Enzyme N6-(lipoyl)lysine <=> [Dihydrolipoyllysine-residue succinyltransferase] S-glutaryldihydrolipoyllysine + Thiamin diphosphate (R13167, EC 1.2.4.-). Catalysed by 2-oxoadipate dehydrogenase E1 component: DHTKD1.
(6) [Dihydrolipoyllysine-residue succinyltransferase] S-glutaryldihydrolipoyllysine => Glutaryl-CoA. Glutaryl-CoA + Enzyme N6-(dihydrolipoyl)lysine <=> CoA + [Dihydrolipoyllysine-residue succinyltransferase] S-glutaryldihydrolipoyllysine (R02571, EC 2.3.1.61). Catalysed by 2-oxoglutarate dehydrogenase E2 component (dihydrolipoamide succinyltransferase): DLST.
* Alternative to steps 5-6: 2-Oxoadipate <=> Glutaryl-CoA. 2-Oxoadipate + CoA + NAD+ <=> Glutaryl-CoA + CO2 + NADH + H+ (R01933, EC 1.2.1.-). Catalysed by dihydrolipoyl dehydrogenase: DLD; 2-oxoglutarate dehydrogenase E2 component (dihydrolipoamide succinyltransferase): DLST; 2-oxoadipate dehydrogenase E1 component: DHTKD1.
(7) New starting compound: Enzyme N6-(dihydrolipoyl)lysine <=> Enzyme N6-(lipoyl)lysine. Reaction R07618 (DLD), as in step 6 of module M00009.
(8) From the product of step 6: Glutaryl-CoA <=> Crotonoyl-CoA. Glutaryl-CoA + Electron-transferring flavoprotein <=> Crotonoyl-CoA + Reduced electron-transferring flavoprotein + CO2 (R02488, EC 1.3.8.6). Catalysed by glutaryl-CoA dehydrogenase: GCDH (117350843).
(9) Crotonoyl-CoA <=> (S)-3-Hydroxybutanoyl-CoA. Reaction R03026 (ECHS1, EHHADH, HADHA), as in step 26 of module M00087.
(10) (S)-3-Hydroxybutanoyl-CoA <=> Acetoacetyl-CoA. Reaction R01975 (HADH, EHHADH), as in step 27 of module M00087.

[Methionine salvage pathway (module M00034, complete in this genome)]
(1) L-Methionine <=> S-Adenosyl-L-methionine. Orthophosphate + Diphosphate + S-Adenosyl-L-methionine <=> ATP + L-Methionine + H2O (R00177, EC 2.5.1.6). Catalysed by S-adenosylmethionine synthetase: MAT2B (117351890), MAT1A (117360063), MAT2A (117362611).
(2) S-Adenosyl-L-methionine <=> S-Adenosylmethioninamine. S-Adenosyl-L-methionine + H+ <=> S-Adenosylmethioninamine + CO2 (R00178, EC 4.1.1.50). Catalysed by S-adenosylmethionine decarboxylase: AMD1 (117356811).
(3) S-Adenosylmethioninamine <=> 5'-Methylthioadenosine. S-Adenosylmethioninamine + Putrescine <=> 5'-Methylthioadenosine + Spermidine (R01920, EC 2.5.1.16). Catalysed by spermidine synthase: SRM (117349146).
(4) 5'-Methylthioadenosine <=> 5-Methylthio-D-ribose. Reaction R01401. No gene is listed for this step.
(5) 5-Methylthio-D-ribose <=> S-Methyl-5-thio-D-ribose 1-phosphate. Reaction R04143. No gene is listed for this step.
* Alternative to steps 4-5: 5'-Methylthioadenosine <=> S-Methyl-5-thio-D-ribose 1-phosphate. 5'-Methylthioadenosine + Orthophosphate <=> Adenine + S-Methyl-5-thio-D-ribose 1-phosphate (R01402, EC 2.4.2.28). Catalysed by 5'-methylthioadenosine phosphorylase: MTAP (117347953); purine-nucleoside/S-methyl-5'-thioadenosine phosphorylase / adenosine deaminase: LACC1 (117362739).
(6) S-Methyl-5-thio-D-ribose 1-phosphate <=> S-Methyl-5-thio-D-ribulose 1-phosphate (R04420, EC 5.3.1.23). Catalysed by methylthioribose-1-phosphate isomerase: MRI1 (117350874).
(7) S-Methyl-5-thio-D-ribulose 1-phosphate <=> 2,3-Diketo-5-methylthiopentyl-1-phosphate. S-Methyl-5-thio-D-ribulose 1-phosphate <=> 2,3-Diketo-5-methylthiopentyl-1-phosphate + H2O (R07392, EC 4.2.1.109). Catalysed by methylthioribulose-1-phosphate dehydratase: APIP (117352092).
(8) 2,3-Diketo-5-methylthiopentyl-1-phosphate <=> 2-Hydroxy-3-keto-5-methylthiopentenyl-1-phosphate. Reaction R07393. No gene is listed for this step.
(9) 2-Hydroxy-3-keto-5-methylthiopentenyl-1-phosphate <=> 1,2-Dihydroxy-5-(methylthio)pent-1-en-3-one. Reaction R07394. No gene is listed for this step.
* Alternative to steps 8-9: 2,3-Diketo-5-methylthiopentyl-1-phosphate <=> 1,2-Dihydroxy-5-(methylthio)pent-1-en-3-one. 2,3-Diketo-5-methylthiopentyl-1-phosphate + H2O <=> 1,2-Dihydroxy-5-(methylthio)pent-1-en-3-one + Orthophosphate (R07395, EC 3.1.3.77). Catalysed by enolase-phosphatase E1: ENOPH1 (117345578).
(10) 1,2-Dihydroxy-5-(methylthio)pent-1-en-3-one <=> 4-Methylthio-2-oxobutanoic acid. 1,2-Dihydroxy-5-(methylthio)pent-1-en-3-one + Oxygen <=> 4-Methylthio-2-oxobutanoic acid + Formate (R07364, EC 1.13.11.54). Catalysed by 1,2-dihydroxy-3-keto-5-methylthiopentene dioxygenase: ADI1 (117356432).
(11) 4-Methylthio-2-oxobutanoic acid <=> L-Methionine. 4-Methylthio-2-oxobutanoic acid + L-Glutamate <=> L-Methionine + 2-Oxoglutarate (R07396, EC 2.6.1.5). Catalysed by tyrosine aminotransferase: TAT (117359279).

[Leucine degradation, leucine => acetoacetate + acetyl-CoA (module M00036, complete in this genome)]
(1) L-Leucine <=> 4-Methyl-2-oxopentanoate. L-Leucine + 2-Oxoglutarate <=> 4-Methyl-2-oxopentanoate + L-Glutamate (R01090, EC 2.6.1.42). Catalysed by branched-chain amino acid aminotransferase: BCAT1 (117364342), BCAT2 (117367520).
(2) 4-Methyl-2-oxopentanoate + Enzyme N6-(lipoyl)lysine => [Dihydrolipoyllysine-residue (2-methylpropanoyl)transferase] S-(3-methylbutanoyl)dihydrolipoyllysine. 4-Methyl-2-oxopentanoate + Thiamin diphosphate <=> 3-Methyl-1-hydroxybutyl-ThPP + CO2 (R07601, EC 1.2.4.4). Catalysed by 2-oxoisovalerate dehydrogenase E1 component subunit alpha: BCKDHA (117365063); 2-oxoisovalerate dehydrogenase E1 component subunit beta: BCKDHB (117358066). Then: 3-Methyl-1-hydroxybutyl-ThPP + Enzyme N6-(lipoyl)lysine <=> [Dihydrolipoyllysine-residue (2-methylpropanoyl)transferase] S-(3-methylbutanoyl)dihydrolipoyllysine + Thiamin diphosphate (R07602, EC 1.2.4.4). Catalysed by 2-oxoisovalerate dehydrogenase E1 component subunit alpha: BCKDHA; 2-oxoisovalerate dehydrogenase E1 component subunit beta: BCKDHB.
(3) [Dihydrolipoyllysine-residue (2-methylpropanoyl)transferase] S-(3-methylbutanoyl)dihydrolipoyllysine <=> 3-Methylbutanoyl-CoA + Enzyme N6-(dihydrolipoyl)lysine. 3-Methylbutanoyl-CoA + Enzyme N6-(dihydrolipoyl)lysine <=> CoA + [Dihydrolipoyllysine-residue (2-methylpropanoyl)transferase] S-(3-methylbutanoyl)dihydrolipoyllysine (R04097, EC 2.3.1.168). Catalysed by 2-oxoisovalerate dehydrogenase E2 component (dihydrolipoyl transacylase): DBT (117346518).
(4) Enzyme N6-(dihydrolipoyl)lysine <=> Enzyme N6-(lipoyl)lysine. Reaction R07618 (DLD), as in step 6 of module M00009.
(5) From the product of step 3: 3-Methylbutanoyl-CoA <=> 3-Methylcrotonyl-CoA. 3-Methylbutanoyl-CoA + FAD <=> 3-Methylcrotonyl-CoA + FADH2 (R04095, EC 1.3.8.4, 1.3.8.7). Catalysed by acyl-CoA dehydrogenase: ACADM; isovaleryl-CoA dehydrogenase: IVD (117363625).
(6) 3-Methylcrotonyl-CoA <=> 3-Methylglutaconyl-CoA. ATP + 3-Methylcrotonyl-CoA + HCO3- <=> ADP + Orthophosphate + 3-Methylglutaconyl-CoA (R04138, EC 6.4.1.4). Catalysed by 3-methylcrotonyl-CoA carboxylase alpha subunit: MCCC1 (117367198); 3-methylcrotonyl-CoA carboxylase beta subunit: 117350864, MCCC2 (117352557).
(7) 3-Methylglutaconyl-CoA <=> (S)-3-Hydroxy-3-methylglutaryl-CoA. (S)-3-Hydroxy-3-methylglutaryl-CoA <=> 3-Methylglutaconyl-CoA + H2O (R02085, EC 4.2.1.18). Catalysed by methylglutaconyl-CoA hydratase: AUH (117364800).
(8) (S)-3-Hydroxy-3-methylglutaryl-CoA <=> Acetoacetate. (S)-3-Hydroxy-3-methylglutaryl-CoA <=> Acetyl-CoA + Acetoacetate (R01360, EC 4.1.3.4). Catalysed by hydroxymethylglutaryl-CoA lyase: HMGCLL1 (117358219), HMGCL (117365887).

[Gluconeogenesis, oxaloacetate => fructose-6P (module M00003, complete in this genome)]
(1) Oxaloacetate <=> Phosphoenolpyruvate. GTP + Oxaloacetate <=> GDP + Phosphoenolpyruvate + CO2 (R00431, EC 4.1.1.32). Catalysed by phosphoenolpyruvate carboxykinase (GTP): PCK1 (117345479), PCK2 (117350147). Alternatively: ITP + Oxaloacetate <=> IDP + Phosphoenolpyruvate + CO2 (R00726, EC 4.1.1.32). Catalysed by phosphoenolpyruvate carboxykinase (GTP): PCK1, PCK2.
(2) Phosphoenolpyruvate <=> 2-Phospho-D-glycerate. Reaction R00658 (ENO1, ENO2, ENO3, ENO4), as in step 9 of module M00001.
(3) 2-Phospho-D-glycerate <=> 3-Phospho-D-glycerate. Reaction R01518 (PGAM1, PGAM2, BPGM), as in step 8 of module M00001.
(4) 3-Phospho-D-glycerate <=> 3-Phospho-D-glyceroyl phosphate. Reaction R01512 (PGK1), as in step 7 of module M00001.
(5) 3-Phospho-D-glyceroyl phosphate <=> D-Glyceraldehyde 3-phosphate. Reaction R01061 (GAPDH, GAPDHS), as in step 6 of module M00001.
(6) D-Glyceraldehyde 3-phosphate <=> Glycerone phosphate. Reaction R01015 (TPI1), as in step 5 of module M00001.
(7) Glycerone phosphate + D-Glyceraldehyde 3-phosphate <=> D-Fructose 1,6-bisphosphate. Reaction R01068 (ALDOB, ALDOC, ALDOA), as in step 4 of module M00001.
(8) D-Fructose 1,6-bisphosphate <=> D-Fructose 6-phosphate. D-Fructose 1,6-bisphosphate + H2O <=> D-Fructose 6-phosphate + Orthophosphate (R00762, EC 3.1.3.11). Catalysed by fructose-1,6-bisphosphatase I: 117351804, 117352024.

[Glucuronate pathway (uronate pathway) (module M00014, complete in this genome)]
(1) UDP-glucose <=> UDP-glucuronate. UDP-glucose + H2O + 2 NAD+ <=> UDP-glucuronate + 2 NADH + 2 H+ (R00286, EC 1.1.1.22). Catalysed by UDPglucose 6-dehydrogenase: 117351531, UGDH (117361666).
(2) UDP-glucuronate <=> beta-D-Glucuronoside. UDP-glucuronate + ROH <=> UDP + beta-D-Glucuronoside (R01383, EC 2.4.1.17). Catalysed by glucuronosyltransferase: 117369117.
(3) beta-D-Glucuronoside <=> D-Glucuronate. H2O + beta-D-Glucuronoside <=> D-Glucuronate + Alcohol (R01478, EC 3.2.1.31). Catalysed by beta-glucuronidase: GUSB (117349154); klotho: KL (117361912).
(4) D-Glucuronate <=> L-Gulonate. L-Gulonate + NADP+ <=> D-Glucuronate + NADPH + H+ (R01481, EC 1.1.1.2). Catalysed by alcohol dehydrogenase (NADP+): AKR1A1 (117346449), 117356745.
(5) L-Gulonate <=> 3-Dehydro-L-gulonate. L-Gulonate + NAD+ <=> 3-Dehydro-L-gulonate + NADH + H+ (R02640, EC 1.1.1.45). Catalysed by L-gulonate 3-dehydrogenase: CRYL1 (117363113).
(6) 3-Dehydro-L-gulonate <=> L-Xylulose. 3-Dehydro-L-gulonate <=> L-Xylulose + CO2 (R01905, EC 4.1.1.34). Catalysed by dehydro-L-gulonate decarboxylase: BKGD (117349303).
(7) L-Xylulose <=> Xylitol. Xylitol + NADP+ <=> L-Xylulose + NADPH + H+ (R01904, EC 1.1.1.10). Catalysed by L-xylulose reductase: DCXR (117367863).
(8) Xylitol <=> D-Xylulose. Xylitol + NAD+ <=> D-Xylulose + NADH + H+ (R01896, EC 1.1.1.14). Catalysed by L-iditol 2-dehydrogenase: SORD (117348262).
(9) D-Xylulose <=> D-Xylulose 5-phosphate. ATP + D-Xylulose <=> ADP + D-Xylulose 5-phosphate (R01639, EC 2.7.1.17). Catalysed by xylulokinase: XYLB (117354340).

[N-glycan biosynthesis, complex type (module M00075, complete in this genome)]
(1) (GlcNAc)3 (Man)5 (Asn)1 <=> (GlcNAc)3 (Man)3 (Asn)1. G00013 + 2 H2O <=> G00014 + 2 alpha-D-Mannose (R05984, EC 3.2.1.114). Catalysed by alpha-mannosidase II: MAN2A2 (117348402), MAN2A1 (117352594).
(2) (GlcNAc)3 (Man)3 (Asn)1 <=> (GlcNAc)4 (Man)3 (Asn)1. UDP-N-acetyl-D-glucosamine + G00014 <=> UDP + G00015 (R05985, EC 2.4.1.143). Catalysed by alpha-1,6-mannosyl-glycoprotein beta-1,2-N-acetylglucosaminyltransferase: MGAT2 (117364360).
(3) (GlcNAc)4 (Man)3 (Asn)1 <=> (GlcNAc)5 (Man)3 (Asn)1. UDP-N-acetyl-D-glucosamine + G00015 <=> UDP + G00019 (R05986, EC 2.4.1.144). Catalysed by beta-1,4-mannosyl-glycoprotein beta-1,4-N-acetylglucosaminyltransferase: MGAT3 (117353511).
(4) From the product of step 2: (GlcNAc)4 (Man)3 (Asn)1 <=> (GlcNAc)5 (Man)3 (Asn)1. UDP-N-acetyl-D-glucosamine + G00015 <=> UDP + G00020 (R05987, EC 2.4.1.145). Catalysed by alpha-1,3-mannosylglycoprotein beta-1,4-N-acetylglucosaminyltransferase A/B: MGAT4B (117351763), MGAT4D (117358116), MGAT4A (117362496).
(5) (GlcNAc)5 (Man)3 (Asn)1 <=> (GlcNAc)6 (Man)3 (Asn)1. UDP-N-acetyl-D-glucosamine + G00020 <=> UDP + G00021 (R05991, EC 2.4.1.155). Catalysed by alpha-1,3(6)-mannosylglycoprotein beta-1,6-N-acetyl-glucosaminyltransferase: MGAT5 (117360653); mannosyl alpha-1,6-glycoprotein beta-1,6-N-acetyl-glucosaminyltransferase, isozyme B: MGAT5B (117367998).
(6) (GlcNAc)6 (Man)3 (Asn)1 <=> (GlcNAc)7 (Man)3 (Asn)1. UDP-N-acetyl-D-glucosamine + G00021 <=> UDP + G00022 (R05992, EC 2.4.1.201). Catalysed by alpha-1,3-mannosylglycoprotein beta-1,4-N-acetylglucosaminyltransferase C: 117347389, MGAT4C (117363404).
(7) From the product of step 2: (GlcNAc)4 (Man)3 (Asn)1 <=> Core fucose. GDP-L-fucose + G00015 <=> GDP + Core fucose (R05988, EC 2.4.1.68). Catalysed by glycoprotein 6-alpha-L-fucosyltransferase: FUT8 (117363837).
(8) Core fucose <=> (Gal)2 (GlcNAc)4 (LFuc)1 (Man)3 (Asn)1. 2 UDP-D-galactose + Core fucose <=> 2 UDP + G00017 (R05989, EC 2.4.1.38). Catalysed by beta-1,4-galactosyltransferase 1: B4GALT1 (117347383); beta-1,4-galactosyltransferase 2: B4GALT2 (117346681); beta-1,4-galactosyltransferase 3: B4GALT3 (117350211), 117359521.
(9) (Gal)2 (GlcNAc)4 (LFuc)1 (Man)3 (Asn)1 <=> DS 3. 2 CMP-N-acetylneuraminate + G00017 <=> 2 CMP + DS 3 (R05990, EC 2.4.3.1). Catalysed by beta-galactoside alpha-2,6-sialyltransferase (sialyltransferase 1): 117350546, ST6GAL1 (117366958).

[Adenine ribonucleotide degradation, AMP => Urate (module M00958, complete in this genome)]
(1) AMP <=> IMP. AMP + H2O <=> IMP + Ammonia (R00181, EC 3.5.4.6). Catalysed by AMP deaminase: AMPD1 (117347059), AMPD2 (117347888), AMPD3 (117352162).
(2) IMP <=> Inosine. IMP + H2O <=> Inosine + Orthophosphate (R01126, EC 3.1.3.5). Catalysed by 5'-nucleotidase: NT5M (117345499), 117351967, NT5C1B (117356999), NT5C2 (117359390), 117363070, NT5C1A (117364460); 5'-nucleotidase: NT5E (117357349).
(3) From the substrate of step 1: AMP <=> Adenosine. AMP + H2O <=> Adenosine + Orthophosphate (R00183, EC 3.1.3.5). Catalysed by 5'-nucleotidase: NT5M, 117351967, NT5C1B, NT5C2, 117363070, NT5C1A; 5'-nucleotidase: NT5E.
(4) Adenosine <=> Inosine. Adenosine + H2O <=> Inosine + Ammonia (R01560, EC 3.5.4.4). Catalysed by adenosine deaminase: ADA (117345673); purine-nucleoside/S-methyl-5'-thioadenosine phosphorylase / adenosine deaminase: LACC1; adenosine deaminase CECR1: ADA2 (117364019).
(5) Inosine <=> Hypoxanthine. Inosine + Orthophosphate <=> Hypoxanthine + alpha-D-Ribose 1-phosphate (R01863, EC 2.4.2.1). Catalysed by purine-nucleoside phosphorylase: PNP (117350207); purine-nucleoside/S-methyl-5'-thioadenosine phosphorylase / adenosine deaminase: LACC1.
(6) Hypoxanthine <=> Xanthine. Hypoxanthine + NAD+ + H2O <=> Xanthine + NADH + H+ (R01768, EC 1.17.1.4). Catalysed by xanthine dehydrogenase/oxidase: XDH (117357867). Alternatively: Hypoxanthine + Oxygen + H2O <=> Xanthine + Hydrogen peroxide (R01769, EC 1.17.3.2). Catalysed by xanthine dehydrogenase/oxidase: XDH.
(7) Xanthine <=> Urate. Xanthine + NAD+ + H2O <=> Urate + NADH + H+ (R02103, EC 1.17.1.4). Catalysed by xanthine dehydrogenase/oxidase: XDH. Alternatively: Xanthine + H2O + Oxygen <=> Urate + Hydrogen peroxide (R02107, EC 1.17.3.2). Catalysed by xanthine dehydrogenase/oxidase: XDH.

[Deoxyribonucleotide biosynthesis, ADP/GDP/CDP/UDP => dATP/dGTP/dCTP/dUTP (module M00053, complete in this genome)]
(1) ADP <=> dADP. dADP + Thioredoxin disulfide + H2O <=> Thioredoxin + ADP (R02017, EC 1.17.4.1). Catalysed by ribonucleoside-diphosphate reductase subunit M1: RRM1 (117362591); ribonucleoside-diphosphate reductase subunit M2: RRM2B (117355939), RRM2 (117358014).
(2) dADP <=> dATP. ATP + dADP <=> ADP + dATP (R01137, EC 2.7.4.6). Catalysed by nucleoside-diphosphate kinase: NME3 (117345797), NME4 (117345863), 117353652, NME7 (117359382), 117360496, NME6 (117366580), 117368305; adenylate/nucleoside-diphosphate kinase: AK9 (117356694).
(3) New starting compound: GDP <=> dGDP. dGDP + Thioredoxin disulfide + H2O <=> GDP + Thioredoxin (R02019, EC 1.17.4.1). Catalysed by ribonucleoside-diphosphate reductase subunit M1: RRM1; ribonucleoside-diphosphate reductase subunit M2: RRM2B, RRM2.
(4) dGDP <=> dGTP. ATP + dGDP <=> ADP + dGTP (R01857, EC 2.7.4.6). Catalysed by nucleoside-diphosphate kinase: NME3, NME4, 117353652, NME7, 117360496, NME6, 117368305; adenylate/nucleoside-diphosphate kinase: AK9.
(5) New starting compound: CDP <=> dCDP. dCDP + Thioredoxin disulfide + H2O <=> Thioredoxin + CDP (R02024, EC 1.17.4.1). Catalysed by ribonucleoside-diphosphate reductase subunit M1: RRM1; ribonucleoside-diphosphate reductase subunit M2: RRM2B, RRM2.
(6) dCDP <=> dCTP. ATP + dCDP <=> ADP + dCTP (R02326, EC 2.7.4.6). Catalysed by nucleoside-diphosphate kinase: NME3, NME4, 117353652, NME7, 117360496, NME6, 117368305; adenylate/nucleoside-diphosphate kinase: AK9.
(7) New starting compound: UDP <=> dUDP. dUDP + Thioredoxin disulfide + H2O <=> Thioredoxin + UDP (R02018, EC 1.17.4.1). Catalysed by ribonucleoside-diphosphate reductase subunit M1: RRM1; ribonucleoside-diphosphate reductase subunit M2: RRM2B, RRM2.
(8) dUDP <=> dUTP. ATP + dUDP <=> ADP + dUTP (R02331, EC 2.7.4.6). Catalysed by nucleoside-diphosphate kinase: NME3, NME4, 117353652, NME7, 117360496, NME6, 117368305; adenylate/nucleoside-diphosphate kinase: AK9.

[Heparan sulfate degradation (module M00078, complete in this genome)]
(1) Heparan sulfate <=> (GlcA)2 (GlcN)1 (GlcNAc)1 (LIdoA)1 (S)4. Heparan sulfate + H2O <=> Heparan sulfate + G13034 (R07811, EC 3.2.1.166, 3.2.1.-). Catalysed by heparanase: HPSE (117369356); heparanase 2: HPSE2 (117359315).
(2) (GlcA)2 (GlcN)1 (GlcNAc)1 (LIdoA)1 (S)4 <=> (GlcA)2 (GlcN)1 (GlcNAc)1 (LIdoA)1 (S)3. G13034 + H2O <=> G13035 + Sulfate (R07812, EC 3.1.6.13). Catalysed by iduronate 2-sulfatase: IDS (117361641).
